One subsystem of Path2Models BMID000000142490, a genome-scale metabolic model of Escherichia coli O7:K1 str. CE10: 21 reactions and 25 genes.
The model assigns no subsystems; reactions are grouped by the KEGG pathway of their KEGG reaction, so a group may be only a fragment of its pathway. Arrows are two-way because the pipeline did not curate directions.

1. 5,6-Dihydrouracil amidohydrolase, EC 3.5.2.2
   H2O + 5,6-dihydrouracil <-> H(+) + N-carbamoyl-beta-alaninate  (intracellular)
   Genes: CE10_3312
   KEGG R02269

2. pyruvate:pyruvate acetaldehydetransferase (decarboxylating), EC 2.2.1.6, 4.1.3.18
   H(+) + 2 pyruvate <-> CO(2) + 2-acetyllactate  (intracellular)
   Genes: CE10_0079 or CE10_0080 or CE10_4313 or CE10_4314 or CE10_4412 or CE10_4413
   KEGG R00006, R00226

3. 2,3-Dihydroxy-3-methylbutanoate:NADP+ oxidoreductase (isomerizing), EC 1.1.1.86
   H(+) + 2-acetyllactate + NADPH <-> NADP(+) + 2,3-dihydroxy-3-methylbutanoate  (intracellular)
   Genes: CE10_4418
   KEGG R03051, R04439

4. 2,3-Dihydroxy-3-methylbutanoate hydro-lyase, EC 4.2.1.9
   2,3-dihydroxy-3-methylbutanoate <-> H2O + 3-methyl-2-oxobutanoate  (intracellular)
   Genes: CE10_4415
   KEGG R01209, R04441

5. L-Valine:2-oxoglutarate aminotransferase, EC 2.6.1.42, 2.6.1.6
   3-methyl-2-oxobutanoate + L-glutamate <-> L-valine zwitterion + 2-oxoglutarate  (intracellular)
   Genes: CE10_4414 or CE10_2672 or CE10_4126
   KEGG R01214

6. 5,10-Methylenetetrahydrofolate:3-methyl-2-oxobutanoate hydroxymethyltransferase, EC 2.1.2.11
   (6R)-5,10-methylenetetrahydrofolate + H2O + 3-methyl-2-oxobutanoate <-> (6S)-5,6,7,8-tetrahydrofolate + 2-dehydropantoate  (intracellular)
   Genes: CE10_0136
   KEGG R01226

7. (R)-Pantoate:NADP+ 2-oxidoreductase, EC 1.1.1.169
   H(+) + NADPH + 2-dehydropantoate <-> NADP(+) + (R)-pantoate  (intracellular)
   Genes: CE10_0393
   KEGG R02472

8. (R)-Pantoate:beta-alanine ligase (AMP-forming), EC 6.3.2.1
   H(+) + diphosphate(3-) + AMP + (R)-pantothenate <-> beta-alanine zwitterion + ATP + (R)-pantoate  (intracellular)
   Genes: CE10_0135
   KEGG R02473

9. L-aspartate 1-carboxy-lyase (beta-alanine-forming), EC 4.1.1.11, 4.1.1.15
   H(+) + L-aspartate(1-) <-> CO(2) + beta-alanine zwitterion  (intracellular)
   Genes: CE10_1683 or CE10_4061 or CE10_0132
   KEGG R00489

10. Pantothenate amidohydrolase, EC 3.5.1.22
   H2O + (R)-pantothenate <-> beta-alanine zwitterion + (R)-pantoate  (intracellular)
   Genes: CE10_0135
   KEGG R02474

11. N-[(R)-4'-Phosphopantothenoyl]-L-cysteine carboxy-lyase, EC 4.1.1.36
   H(+) + N-[(R)-4-phosphonatopantothenoyl]-L-cysteinate <-> CO(2) + D-pantetheine 4'-phosphate  (intracellular)
   Genes: CE10_4196
   KEGG R03269

12. [Acyl-carrier-protein] 4'-pantetheine-phosphohydrolase, EC 3.1.4.14
   H2O + holo-[acyl-carrier protein] <-> apo-[acyl-carrier protein] + D-pantetheine 4'-phosphate  (intracellular)
   Genes: CE10_0367
   KEGG R01623

13. CoA:apo-[acyl-carrier-protein] pantetheinephosphotransferase, EC 2.7.8.-, 2.7.8.7
   CoA + apo-[acyl-carrier protein] <-> adenosine 3',5'-bisphosphate + holo-[acyl-carrier protein]  (intracellular)
   Genes: CE10_2996 or CE10_3999
   KEGG R01625

14. ATP:pantothenate 4'-phosphotransferase, EC 2.7.1.33, 2.7.1.34
   H(+) + D-pantetheine 4'-phosphate + ADP <-> pantetheine + ATP  (intracellular)
   Genes: CE10_4650
   KEGG R02971

15. ATP:pantetheine-4'-phosphate adenylyltransferase, EC 2.7.7.3
   H(+) + ATP + D-pantetheine 4'-phosphate <-> diphosphate(3-) + 3'-dephospho-CoA(2-)  (intracellular)
   Genes: CE10_4191
   KEGG R03035

16. ATP:dephospho-CoA 3'-phosphotransferase, EC 2.7.1.24
   H(+) + CoA + ADP <-> ATP + 3'-dephospho-CoA(2-)  (intracellular)
   Genes: CE10_0104
   KEGG R00130

17. Dephospho-CoA nucleotidohydrolase, EC 3.6.1.9
   H2O + 3'-dephospho-CoA(2-) <-> 2 H(+) + AMP + D-pantetheine 4'-phosphate  (intracellular)
   Genes: CE10_4191
   KEGG R03036

18. (R)-4'-Phosphopantothenate:L-cysteine ligase, EC 6.3.2.5
   H(+) + diphosphate(3-) + AMP + N-[(R)-4-phosphonatopantothenoyl]-L-cysteinate <-> ATP + (R)-4'-phosphopantothenate + L-cysteine zwitterion  (intracellular)
   Genes: CE10_4196
   KEGG R04230

19. (R)-4'-Phosphopantothenate:L-cysteine ligase, EC 6.3.2.5
   (R)-4'-phosphopantothenate + L-cysteine zwitterion + CTP(3-) <-> H(+) + diphosphate(3-) + CMP + N-[(R)-4-phosphonatopantothenoyl]-L-cysteinate  (intracellular)
   Genes: CE10_4196
   KEGG R04231

20. ATP:pantothenate 4'-phosphotransferase, EC 2.7.1.33
   H(+) + N-[(R)-4-phosphonatopantothenoyl]-L-cysteinate + ADP <-> ATP + N-[(R)-pantothenoyl]-L-cysteinate  (intracellular)
   Genes: CE10_4650
   KEGG R04391

21. ATP:pantothenate 4'-phosphotransferase, EC 2.7.1.33
   H(+) + (R)-4'-phosphopantothenate + ADP <-> ATP + (R)-pantothenate  (intracellular)
   Genes: CE10_4650
   KEGG R03018

Genes: CE10_3312, CE10_4414, CE10_2672, CE10_4126, CE10_4415, CE10_0079, CE10_0080, CE10_4313, CE10_4314, CE10_4412, CE10_4413, CE10_0135, CE10_1683, CE10_4061, CE10_0132, CE10_0104, CE10_2996, CE10_3999, CE10_0367, CE10_4650, CE10_4196, CE10_0393, CE10_0136, CE10_4418, CE10_4191

Subsystem: Pantothenate and CoA biosynthesis